One subsystem of AGORA2 Enterococcus faecalis SF21520, a genome-scale metabolic model of Enterococcus faecalis SF21520, version 2.01: 3 reactions and 2 genes.

1. Phosphoglycolate Phosphatase, EC 3.1.3.18
   2-phosphonatoglycolate(3-) + Water -> glycolate + hydrogenphosphate  (cytosol)
   Genes: WQ3_RS17725

2. tartronate semialdehyde reductase irreversible
   2-Hydroxy-3-oxopropanoate + proton + Nicotinamide adenine dinucleotide - reduced -> D-glycerate + Nicotinamide adenine dinucleotide  (cytosol)
   Genes: WQ3_RS17410

3. tartronate semialdehyde reductase, NADP, EC 1.1.1.60
   2-Hydroxy-3-oxopropanoate + proton + Nicotinamide adenine dinucleotide phosphate - reduced <-> D-glycerate + Nicotinamide adenine dinucleotide phosphate  (cytosol)
   Genes: WQ3_RS17410

Genes: WQ3_RS17725, WQ3_RS17410

Subsystem: Glyoxylate and dicarboxylate metabolism